Cardiolipin Biosynthesis CL(i-12:0/a-25:0/i-15:0/i-22:0)[rac] (SMP0426288)

Organism: Mus musculus
Category: Metabolite Pathway / Metabolic

Summary:
Cardiolipin (CL) is an important component of the inner mitochondrial membrane where it constitutes about 20% of the total lipid composition. It is essential for the optimal function of numerous enzymes that are involved in mitochondrial energy metabolism (Wikipedia). Cardiolipin biosynthesis occurs mainly in the mitochondria, but there also exists an alternative synthesis route for CDP-diacylglycerol that takes place in the endoplasmic reticulum. This second route may supplement this pathway. All membrane-localized enzymes are coloured dark green in the image. First, dihydroxyacetone phosphate (or glycerone phosphate) from glycolysis is used by the cytosolic enzyme glycerol-3-phosphate dehydrogenase [NAD(+)] to synthesize sn-glycerol 3-phosphate. Second, the mitochondrial outer membrane enzyme glycerol-3-phosphate acyltransferase esterifies an acyl-group to the sn-1 position of sn-glycerol 3-phosphate to form 1-acyl-sn-glycerol 3-phosphate (lysophosphatidic acid or LPA). Third, the enzyme 1-acyl-sn-glycerol-3-phosphate acyltransferase converts LPA into phosphatidic acid (PA or 1,2-diacyl-sn-glycerol 3-phosphate) by esterifying an acyl-group to the sn-2 position of the glycerol backbone. PA is then transferred to the inner mitochondrial membrane to continue cardiolipin synthesis. Fourth, magnesium-dependent phosphatidate cytidylyltransferase catalyzes the conversion of PA into CDP-diacylglycerol. Fifth, CDP-diacylglycerol--glycerol-3-phosphate 3-phosphatidyltransferase synthesizes phosphatidylglycerophosphate (PGP). Sixth, phosphatidylglycerophosphatase and protein-tyrosine phosphatase dephosphorylates PGP to form phosphatidylglycerol (PG). Last, cardiolipin synthase catalyzes the synthesis of cardiolipin by transferring a phosphatidyl group from a second CDP-diacylglycerol to PG. It requires a divalent metal cation cofactor.

Reactions among these elements:
1. Dihydroxyacetone phosphate + NADH => Glycerol 3-phosphate + NAD; enzyme: Glycerol-3-phosphate dehydrogenase [NAD(+)], cytoplasmic (Gpd1)
2. Isododecanoyl-CoA + Glycerol 3-phosphate => Coenzyme A + LysoPA(i-12:0/0:0); enzyme: Glycerol-3-phosphate acyltransferase
3. LysoPA(i-12:0/0:0) + Anteisopentacosanoyl-CoA => PA(i-12:0/a-25:0) + Coenzyme A; enzyme: 1-Acyl-sn-glycerol-3-phosphate acyltransferase epsilon
4. Cytidine triphosphate + PA(i-12:0/a-25:0) => Pyrophosphate + CDP-DG(i-12:0/a-25:0); enzyme: Phosphatidate cytidylyltransferase 2
5. CDP-DG(i-12:0/a-25:0) + Glycerol 3-phosphate => PGP(i-12:0/a-25:0) + Cytidine monophosphate; enzyme: CDP-diacylglycerol--glycerol-3-phosphate 3-phosphatidyltransferase, mitochondrial

Proteins:
Glycerol-3-phosphate dehydrogenase [NAD(+)], cytoplasmic (Gpd1, P13707); Glycerol-3-phosphate dehydrogenase [NAD(+)], cytoplasmic (Gpd1, Q5DTS5); 1-Acyl-sn-glycerol-3-phosphate acyltransferase epsilon (Agpat5, Q9D1E8); 1-acyl-sn-glycerol-3-phosphate acyltransferase epsilon (Agpat5, Q8CGN6); Phosphatidate cytidylyltransferase 2 (Cds2, Q99L43); Phosphatidate cytidylyltransferase 2 (Cds2, Q6NSU1); CDP-diacylglycerol--glycerol-3-phosphate 3-phosphatidyltransferase, mitochondrial (Pgs1, Q8BHF7); CDP-diacylglycerol--glycerol-3-phosphate 3-phosphatidyltransferase, mitochondrial (Pgs1, Q8R4R7); Phosphatidylglycerophosphatase and protein-tyrosine phosphatase 1 (Ptpmt1, Q66GT5); Phosphatidylglycerophosphatase and protein-tyrosine phosphatase 1 (Ptpmt1, Q9D622); Glycerol-3-phosphate acyltransferase; Cardiolipin synthase

Genes in the diagram:
Gpam, Crls1

Metabolites:
Anteisopentacosanoyl-CoA; CDP-DG(i-12:0/a-25:0); CDP-DG(i-15:0/i-22:0); Coenzyme A; Cytidine monophosphate; Cytidine triphosphate; Dihydroxyacetone phosphate; Glycerol 3-phosphate; Hydrogen Ion; Isododecanoyl-CoA; LysoPA(i-12:0/0:0); NAD; NADH; PA(i-12:0/a-25:0); PG(16:0/16:0); PGP(i-12:0/a-25:0); Phosphate; Pyrophosphate; Water

References:
PMID 3027100, PMID 3755721, PMID 3015943, PMID 1721057, PMID 16682971, PMID 16141072